# Monobactam biosynthesis - Arthrobacter sp. PAMC 25486
KEGG pathway arm00261
Organism: Arthrobacter sp. PAMC 25486 (Prokaryotes > Bacteria > Actinomycetota > Arthrobacter)
The steps and any description are KEGG's general ones. This genome's genes are matched to them by orthology.
Class: Metabolism > Biosynthesis of other secondary metabolites

Monobactams are beta-lactam antibiotics containing a monocyclic beta-lactam nucleus, which is structurally different from penicillin and cephalosporin core structures with another fused ring. This diagram shows biosynthesis of nocardicin A, a naturally occurring monobactam, via the pentapeptide formed by condensation of L-4-hydroxyphenylglycine (L-pHPG), L-arginine and L-serine. Other naturally occurring monobactams are also shown but the biosynthetic pathway is not yet fully characterized. Sulfazecin and other 3-aminomonobactamic acid derivatives are derived from serine or threonine, and tabtoxinine-beta-lactam is a phytotoxin. Aztreonam, a synthetic monobactam originally isolated as SQ 26,180 from Chromobacterium violaceum, is the first clinically used monobactam.

Reactions:
* L-Aspartate => 4-Phospho-L-aspartate. ATP + L-Aspartate <=> ADP + 4-Phospho-L-aspartate (R00480, EC 2.7.2.4). Catalysed by aspartate kinase: ART_2400.
* Sulfate => Adenylyl sulfate. ATP + Sulfate <=> Diphosphate + Adenylyl sulfate (R00529, EC 2.7.7.4). Catalysed by sulfate adenylyltransferase subunit 1: ART_2278; sulfate adenylyltransferase subunit 2: ART_2279.
* Pyruvate + L-Aspartate 4-semialdehyde => (2S,4S)-4-Hydroxy-2,3,4,5-tetrahydrodipicolinate. L-Aspartate 4-semialdehyde + Pyruvate <=> (2S,4S)-4-Hydroxy-2,3,4,5-tetrahydrodipicolinate + H2O (R10147, EC 4.3.3.7). Catalysed by 4-hydroxy-tetrahydrodipicolinate synthase: ART_0992, ART_3267, ART_4286.
* (2S,4S)-4-Hydroxy-2,3,4,5-tetrahydrodipicolinate => 2,3,4,5-Tetrahydrodipicolinate. 2,3,4,5-Tetrahydrodipicolinate + NAD+ + H2O <=> (2S,4S)-4-Hydroxy-2,3,4,5-tetrahydrodipicolinate + NADH + H+ (R04198, EC 1.17.1.8). Catalysed by 4-hydroxy-tetrahydrodipicolinate reductase: ART_4283.
* (2S,4S)-4-Hydroxy-2,3,4,5-tetrahydrodipicolinate => 2,3,4,5-Tetrahydrodipicolinate. 2,3,4,5-Tetrahydrodipicolinate + NADP+ + H2O <=> (2S,4S)-4-Hydroxy-2,3,4,5-tetrahydrodipicolinate + NADPH + H+ (R04199, EC 1.17.1.8). Catalysed by 4-hydroxy-tetrahydrodipicolinate reductase: ART_4283.

Other genes on the map:
* ART_2173: aspartate-semialdehyde dehydrogenase [K00133; EC 1.2.1.11]
